One subsystem of HOP92 (SysBioChalmers/EnzymeConstrained_humanModels), a genome-scale metabolic model of Homo sapiens: 23 reactions and 45 genes.

reaction | equation | compartment | EC | gene rule | PMID
HMR_4239 | 2-oxoadipate + CoA + NAD+ -> CO2 + glutaryl-CoA + NADH | mitochondria | 1.2.4.2 | DLD and OGDH and DLST | 10676873
HMR_4596 | 2-oxoadipate + glutamate <-> AKG + L-2-aminoadipate | cytosol | 2.6.1.39 | AADAT | 8087205
HMR_6979 | AKG + N6,N6,N6-trimethyl-L-lysine + O2 -> 3-hydroxy-N6,N6,N6-trimethyl-L-lysine + CO2 + succinate | cytosol | 1.14.11.8 | TMLHE | -
HMR_6980 | 3-hydroxy-N6,N6,N6-trimethyl-L-lysine + H+ -> 4-trimethylammoniobutanal + glycine | cytosol | 2.1.2.1 | SHMT2 | -
HMR_6981 | 4-trimethylammoniobutanal + H2O + NAD+ -> gamma-butyrobetaine + 2 H+ + NADH | cytosol | 1.2.1.47 | ALDH9A1 | -
HMR_6982 | AKG + gamma-butyrobetaine + O2 -> CO2 + L-carnitine + succinate | cytosol | 1.4.11.1 | BBOX1 | -
HMR_4599 | 2-oxoadipate + H+ + lipoamide -> CO2 + S-glutaryldihydrolipoamide | mitochondria | 1.2.4.2 | OGDH or DHTKD1 | 10676873
HMR_6415 | CoA + S-glutaryldihydrolipoamide -> dihydrolipoamide + glutaryl-CoA | mitochondria | 2.3.1.61 | DLST | 9620315
HMR_4740 | 1-piperideine-6-carboxylate + H+ + H2O <-> 2-aminoadipate 6-semialdehyde | cytosol | 1.14.17.1 | MOXD1 | 3443096, 7759508, 9763470
HMR_4737 | 2-aminoadipate 6-semialdehyde + H2O + NAD+ -> 2 H+ + L-2-aminoadipate + NADH | cytosol | 1.2.1.31 | ALDH7A1 | 2160277
HMR_8025 | [protein]-L-lysine + SAM -> H+ + histone-N6-methyl-L-lysine + SAH | nucleus | 2.1.1.43 | (KMT2C and KMT2B) or (KMT2C and KMT2D) or KMT2E or SETD1A or SUV39H1 or DOT1L or EZH2 or EZH1 or NSD2 or KMT5B or ASH1L or KMT2A or KMT5C or SETDB2 or SETD1B or SETDB1 or ENSG00000145391 or NSD3 or SUV39H2 or NSD1 or SETMAR or EHMT1 or SETD2 or KMT5A or EHMT2 | -
HMR_8026 | histone-N6-methyl-L-lysine + SAM -> [protein]-N6,N6-dimethyl-L-lysine + H+ + SAH | nucleus | 2.1.1.43 | (KMT2C and KMT2B) or (KMT2C and KMT2D) or KMT2E or SETD1A or SUV39H1 or DOT1L or EZH2 or EZH1 or NSD2 or KMT5B or ASH1L or KMT2A or KMT5C or SETDB2 or SETD1B or SETDB1 or ENSG00000145391 or NSD3 or SUV39H2 or NSD1 or SETMAR or EHMT1 or SETD2 or KMT5A or EHMT2 | -
HMR_8027 | [protein]-N6,N6-dimethyl-L-lysine + SAM -> [protein]-N6,N6,N6-trimethyl-L-lysine + H+ + SAH | nucleus | 2.1.1.43 | (KMT2C and KMT2B) or (KMT2C and KMT2D) or KMT2E or SETD1A or SUV39H1 or DOT1L or EZH2 or EZH1 or NSD2 or KMT5B or ASH1L or KMT2A or KMT5C or SETDB2 or SETD1B or SETDB1 or ENSG00000145391 or NSD3 or SUV39H2 or NSD1 or SETMAR or EHMT1 or SETD2 or KMT5A or EHMT2 | -
HMR_8029 | [protein]-N6,N6,N6-trimethyl-L-lysine + H2O -> H+ + N6,N6,N6-trimethyl-L-lysine + [protein] | endoplasmic reticulum | 3.4.21.89, 3.4.-.- | SPCS1 and SPCS2 and SPCS3 and SEC11A and SEC11C | -
HMR_4288 | AKG + H+ + lysine + NADPH -> H2O + NADP+ + saccharopine | mitochondria | 1.5.1.8 | AASS | -
HMR_4667 | H2O + NAD+ + saccharopine -> 2-aminoadipate 6-semialdehyde + glutamate + H+ + NADH | mitochondria | 1.5.1.9 | SCCPDH | 235294, 4774398
HMR_4739 | 2-aminoadipate 6-semialdehyde + H2O + NAD+ -> 2 H+ + L-2-aminoadipate + NADH | mitochondria | 1.2.1.31 | ALDH7A1 | -
HMR_4597 | 2-oxoadipate + glutamate <-> AKG + L-2-aminoadipate | mitochondria | 2.6.1.39 | AADAT | 8087205
HMR_6974 | [protein] + lysine -> [protein]-L-lysine + H2O | cytosol | - | - | -
HMR 6975 | [protein]-L-lysine + SAM -> [protein]-N6-methyl-L-lysine + H+ + SAH | cytosol | 2.1.1.43 | (KMT2C and KMT2B) or (KMT2C and KMT2D) or KMT2E or SETD1A or SUV39H1 or DOT1L or NSD2 or KMT5B or ASH1L or KMT2A or KMT5C or SETDB2 or SETD1B or SETDB1 or ENSG00000145391 or NSD3 or SUV39H2 or NSD1 or SETMAR or EHMT1 or SETD2 or KMT5A or SMYD3 or EHMT2 | -
S-Adenosyl-L-Methionine:Cytochrome-C-L-Lysine N6-Methyltransferase | [protein]-N6-methyl-L-lysine + SAM -> [protein]-N6,N6-dimethyl-L-lysine + H+ + SAH | cytosol | 2.1.1.43 | (KMT2C and KMT2B) or (KMT2C and KMT2D) or KMT2E or SETD1A or SUV39H1 or DOT1L or NSD2 or KMT5B or ASH1L or KMT2A or KMT5C or SETDB2 or SETD1B or SETDB1 or ENSG00000145391 or NSD3 or SUV39H2 or NSD1 or SETMAR or EHMT1 or SETD2 or KMT5A or SMYD3 or EHMT2 | -
S-Adenosyl-L-Methionine:Cytochrome-C-L-Lysine N6-Methyltransferase | [protein]-N6,N6-dimethyl-L-lysine + SAM -> [protein]-N6,N6,N6-trimethyl-L-lysine + H+ + SAH | cytosol | 2.1.1.43 | (KMT2C and KMT2B) or (KMT2C and KMT2D) or KMT2E or SETD1A or SUV39H1 or DOT1L or NSD2 or KMT5B or ASH1L or KMT2A or KMT5C or SETDB2 or SETD1B or SETDB1 or ENSG00000145391 or NSD3 or SUV39H2 or NSD1 or SETMAR or EHMT1 or SETD2 or KMT5A or SMYD3 or EHMT2 | -
Signal Peptidase I | [protein]-N6,N6,N6-trimethyl-L-lysine + H2O -> [protein] + H+ + N6,N6,N6-trimethyl-L-lysine | cytosol | 3.4.21.89, 3.4.-.- | SPCS1 and SPCS2 and SPCS3 and SEC11A and SEC11C | -

Genes: DLD, OGDH, DLST, AASS, AADAT, DHTKD1, SCCPDH, ALDH7A1, MOXD1, KMT2C, KMT2B, KMT2D, KMT2E, SETD1A, SUV39H1, DOT1L, NSD2, KMT5B, ASH1L, KMT2A, KMT5C, SETDB2, SETD1B, SETDB1, ENSG00000145391, NSD3, SUV39H2, NSD1, SETMAR, EHMT1, SETD2, KMT5A, SMYD3, EHMT2, SPCS1, SPCS2, SPCS3, SEC11A, SEC11C, TMLHE, SHMT2, ALDH9A1, BBOX1, EZH2, EZH1

Subsystem: Lysine metabolism